1352.14893 (emmamglass/ProbioticsAndWomensHealth): Glutathione metabolism
Organism: an organism or community that the file does not name
5 reactions and 6 genes.
The model file names no subsystems; reactions are grouped by the subsystem or pathway that their identifiers have in BiGG, VMH, KEGG or MetaCyc, so a group may be only a fragment of its pathway.
Identifiers like tav:G4V39_07670 are KEGG genes, often of other species, which seem to stand in for this genome's matching genes.

1. Cytosol Aminopeptidase, EC 3.4.11.1, 3.4.11.2, 3.4.11.23
   R-S-Cysteinylglycine + H2O <=> R-S-Alanine + Glycine  (cytosol)
   Genes: tav:G4V39_07670

2. L-cysteinylglycine dipeptidase, EC 3.4.11.1, 3.4.11.2, 3.4.11.23
   Cys-Gly + H2O <=> Glycine + L-Cysteine  (cytosol)
   Genes: tav:G4V39_07670

3. Gamma-Glutamylcysteine Synthetase, EC 6.3.2.2
   ATP + L-Glutamate + L-Cysteine => gamma-Glutamylcysteine + ADP + Phosphate + H+  (cytosol)
   Genes: efc:EFAU004_00143

4. Glutathione Reductase (Nadph), EC 1.6.4.2, 1.8.1.7
   Oxidized glutathione + NADPH + H+ <=> NADP + 2 GSH  (cytosol)
   Genes: llm:llmg_2331 or efc:EFAU004_02846 or efc:EFAU004_01155

5. GLUTATHIONE PEROXIDASE 6, EC 1.11.1.9
   H2O2 + 2 GSH => 2 H2O + Oxidized glutathione  (cytosol)
   Genes: efc:EFAU004_00461